(5Z)-dodecenoate biosynthesis I in an organism or community that the file does not name
Subsystem of F_prausnitzii_A2165 (cumbof/muODE), a genome-scale metabolic model of an organism or community that the file does not name. It holds 75 reactions and 4 genes.

1. Dodecanoyl-[acyl-carrier protein]:malonyl-CoA C-acyltransferase(decarboxylating, oxoacyl- and enoyl-reducing), EC 1.3.1.9
   H+ + NADH + (2E)-Dodecenoyl-[acp] → NAD + Dodecanoyl-ACP  (cytosol)
   Genes: CP022479_1_2161 or CP022479_1_2350

2. dodecanoyl-[acyl-carrier-protein]:malonyl-[acyl-carrier-protein] C-acyltransferase (decarboxylating), EC 2.3.1.179, 2.3.1.41
   H+ + Dodecanoyl-ACP + Malonyl-acyl-carrierprotein- → CO2 + 3-oxotetradecanoyl-acp + ACP  (cytosol)
   Genes: CP022479_1_2160 or CP022479_1_2165 or CP022479_1_2350

3. (3R)-3-Hydroxytetradecanoyl-[acyl-carrier-protein]:NADP+ oxidoreductase, EC 2.3.1.85, 2.3.1.86
   NADP + HMA ⇌ H+ + NADPH + 3-oxotetradecanoyl-acp  (cytosol)
   Genes: CP022479_1_2350

4. (3R)-3-Hydroxybutanoyl-[acyl-carrier-protein] hydro-lyase, EC 4.2.1.59
   (R)-3-Hydroxybutanoyl-[acyl-carrier protein] → H2O + But-2-enoyl-[acyl-carrier protein]  (cytosol)

5. Butyryl-[acyl-carrier protein]:malonyl-CoA C-acyltransferase(decarboxylating, oxoacyl- and enoyl-reducing), EC 1.3.1.9
   H+ + NADH + But-2-enoyl-[acyl-carrier protein] → NAD + Butyryl-ACP  (cytosol)
   Genes: CP022479_1_2161 or CP022479_1_2350

6. butyryl-[acyl-carrier protein]:malonyl-[acyl-carrier-protein] C-acyltransferase (decarboxylating), EC 2.3.1.179, 2.3.1.41
   H+ + Butyryl-ACP + Malonyl-acyl-carrierprotein- → CO2 + 3-Oxohexanoyl-[acp] + ACP  (cytosol)
   Genes: CP022479_1_2160 or CP022479_1_2165 or CP022479_1_2350

7. (3R)-3-Hydroxyhexanoyl-[acyl-carrier-protein]:NADP+ oxidoreductase, EC 2.3.1.85, 2.3.1.86
   NADP + D-3-Hydroxyhexanoyl-[acp] ⇌ H+ + NADPH + 3-Oxohexanoyl-[acp]  (cytosol)
   Genes: CP022479_1_2350

8. 3-hydroxyacyl-[acyl-carrier-protein] dehydratase (n-C4:0), EC 4.2.1.59
   (R)-3-Hydroxyacyl-[acyl-carrier protein] ⇌ H2O + But-2-enoyl-[acyl-carrier protein]  (cytosol)

9. (3R)-3-Hydroxybutanoyl-[acyl-carrier-protein] hydro-lyase, EC 2.3.1.85, 2.3.1.86
   D-3-Hydroxyhexanoyl-[acp] ⇌ H2O + (2E)-Hexenoyl-[acp]  (cytosol)
   Genes: CP022479_1_2350

10. Hexanoyl-[acyl-carrier protein]:malonyl-CoA C-acyltransferase(decarboxylating, oxoacyl- and enoyl-reducing), EC 1.3.1.9
   H+ + NADH + (2E)-Hexenoyl-[acp] → NAD + Hexanoyl-ACP  (cytosol)
   Genes: CP022479_1_2161 or CP022479_1_2350

11. hexanoyl-[acyl-carrier protein]:malonyl-[acyl-carrier-protein] C-acyltransferase (decarboxylating), EC 2.3.1.179, 2.3.1.41
   H+ + Hexanoyl-ACP + Malonyl-acyl-carrierprotein- → CO2 + 3-oxooctanoyl-acp + ACP  (cytosol)
   Genes: CP022479_1_2160 or CP022479_1_2165 or CP022479_1_2350

12. (3R)-3-Hydroxyoctanoyl-[acyl-carrier-protein]:NADP+ oxidoreductase, EC 2.3.1.85, 2.3.1.86
   NADP + (R)-3-Hydroxyoctanoyl-[acyl-carrier protein] ⇌ H+ + NADPH + 3-oxooctanoyl-acp  (cytosol)
   Genes: CP022479_1_2350

13. (3R)-3-Hydroxypalmitoyl-[acyl-carrier-protein] hydro-lyase, EC 2.3.1.85, 2.3.1.86
   R-3-hydroxypalmitoyl-acyl-carrierprotein- ⇌ H2O + (2E)-Hexadecenoyl-[acp]  (cytosol)
   Genes: CP022479_1_2350

14. Hexadecanoyl-[acyl-carrier protein]:malonyl-CoA C-acyltransferase(decarboxylating, oxoacyl- and enoyl-reducing), EC 1.3.1.9
   H+ + NADH + (2E)-Hexadecenoyl-[acp] → NAD + hexadecanoyl-acp  (cytosol)
   Genes: CP022479_1_2161 or CP022479_1_2350

15. trans hexadecenoyl-[acp] reductase, EC 1.3.1.9
   H+ + NADH + (2E)-Hexadecenoyl-[acp] → NAD + Palmitoyl-ACP  (cytosol)
   Genes: CP022479_1_2161

16. 3-oxoacyl-[acyl-carrier-protein] synthase (n-C18:0), EC 2.3.1.179, 2.3.1.41
   H+ + Malonyl-acyl-carrierprotein- + Palmitoyl-ACP → CO2 + ACP + 3-Oxooctadecanoyl-[acyl-carrier protein]  (cytosol)
   Genes: CP022479_1_2165

17. 3-oxoacyl-[acyl-carrier-protein] reductase (n-C18:0), EC 1.1.1.100
   H+ + NADPH + 3-Oxooctadecanoyl-[acyl-carrier protein] ⇌ NADP + R-3-Hydroxyoctadecanoyl-acyl-carrierprotein-  (cytosol)

18. 3-hydroxyacyl-[acyl-carrier-protein] dehydratase (n-C18:0), EC 4.2.1.59
   R-3-Hydroxyoctadecanoyl-acyl-carrierprotein- → H2O + trans-octadec-2-enoyl-[acyl-carrier protein]  (cytosol)

19. (3R)-3-Hydroxybutanoyl-[acyl-carrier-protein] hydro-lyase, EC 2.3.1.85, 2.3.1.86
   (R)-3-Hydroxyoctanoyl-[acyl-carrier protein] → H2O + (2E)-Octenoyl-[acp]  (cytosol)
   Genes: CP022479_1_2350

20. Octanoyl-[acyl-carrier protein]:malonyl-CoA C-acyltransferase(decarboxylating, oxoacyl- and enoyl-reducing), EC 1.3.1.9
   H+ + NADH + (2E)-Octenoyl-[acp] → NAD + Octanoyl-ACP  (cytosol)
   Genes: CP022479_1_2161 or CP022479_1_2350

21. Octanoyl-[acyl-carrier protein]:malonyl-[acyl-carrier-protein] C-acyltransferase (decarboxylating), EC 2.3.1.179, 2.3.1.41
   H+ + Octanoyl-ACP + Malonyl-acyl-carrierprotein- → CO2 + 3-oxodecanoyl-acp + ACP  (cytosol)
   Genes: CP022479_1_2160 or CP022479_1_2165 or CP022479_1_2350

22. (3R)-3-Hydroxydecanoyl-[acyl-carrier-protein]:NADP+ oxidoreductase, EC 2.3.1.85, 2.3.1.86
   H+ + NADPH + 3-oxodecanoyl-acp → NADP + (R)-3-Hydroxydecanoyl-[acyl-carrier protein]  (cytosol)
   Genes: CP022479_1_2350

23. (3R)-3-Hydroxybutanoyl-[acyl-carrier-protein] hydro-lyase, EC 2.3.1.85, 2.3.1.86
   (R)-3-Hydroxydecanoyl-[acyl-carrier protein] ⇌ H2O + (2E)-Decenoyl-[acp]  (cytosol)
   Genes: CP022479_1_2350

24. Decanoyl-[acyl-carrier protein]:malonyl-CoA C-acyltransferase(decarboxylating, oxoacyl- and enoyl-reducing), EC 1.3.1.9
   H+ + NADH + (2E)-Decenoyl-[acp] → NAD + Decanoyl-ACP  (cytosol)
   Genes: CP022479_1_2161 or CP022479_1_2350

25. Decanoyl-[acyl-carrier protein]:malonyl-[acyl-carrier-protein] C-acyltransferase (decarboxylating), EC 2.3.1.179, 2.3.1.41
   H+ + Decanoyl-ACP + Malonyl-acyl-carrierprotein- → CO2 + 3-oxododecanoyl-acp + ACP  (cytosol)
   Genes: CP022479_1_2160 or CP022479_1_2165 or CP022479_1_2350

26. (3R)-3-Hydroxydodecanoyl-[acyl-carrier-protein]:NADP+ oxidoreductase, EC 2.3.1.85, 2.3.1.86
   NADP + D-3-Hydroxydodecanoyl-[acp] ⇌ H+ + NADPH + 3-oxododecanoyl-acp  (cytosol)
   Genes: CP022479_1_2350

27. (3R)-3-Hydroxypalmitoyl-[acyl-carrier-protein] hydro-lyase, EC 2.3.1.85, 2.3.1.86
   HMA ⇌ H2O + (2E)-Tetradecenoyl-[acp]  (cytosol)
   Genes: CP022479_1_2350

28. Tetradecanoyl-[acyl-carrier protein]:malonyl-CoA C-acyltransferase(decarboxylating, oxoacyl- and enoyl-reducing), EC 1.3.1.9
   H+ + NADH + (2E)-Tetradecenoyl-[acp] → NAD + Myristoyl-ACP  (cytosol)
   Genes: CP022479_1_2161 or CP022479_1_2350

29. Tetradecanoyl-[acyl-carrier protein]:malonyl-[acyl-carrier-protein] C-acyltransferase (decarboxylating), EC 2.3.1.179, 2.3.1.41
   H+ + Myristoyl-ACP + Malonyl-acyl-carrierprotein- → CO2 + 3-oxohexadecanoyl-acp + ACP  (cytosol)
   Genes: CP022479_1_2160 or CP022479_1_2165 or CP022479_1_2350

30. (3R)-3-Hydroxypalmitoyl-[acyl-carrier-protein]:NADP+ oxidoreductase, EC 2.3.1.85, 2.3.1.86
   NADP + R-3-hydroxypalmitoyl-acyl-carrierprotein- ⇌ H+ + NADPH + 3-oxohexadecanoyl-acp  (cytosol)
   Genes: CP022479_1_2350

31. (3R)-3-Hydroxybutanoyl-[acyl-carrier protein]:NADP+ oxidoreductase, EC 2.3.1.85, 2.3.1.86
   NADP + (R)-3-Hydroxybutanoyl-[acyl-carrier protein] ⇌ H+ + NADPH + Acetoacetyl-ACP  (cytosol)
   Genes: CP022479_1_2350

32. Acyl-[acyl-carrier-protein]:malonyl-[acyl-carrier-protein] C-acyltransferase (decarboxylating), EC 2.3.1.179, 2.3.1.41
   H+ + Malonyl-acyl-carrierprotein- + Acetyl-ACP → CO2 + Acetoacetyl-ACP + ACP  (cytosol)
   Genes: CP022479_1_2160 or CP022479_1_2165 or CP022479_1_2350

33. 4-methyl-3-oxo-hexanoyl-ACP:NADP+ oxidoreductase, EC 1.1.1.100
   H+ + NADPH + 4-methyl-3-oxo-hexanoyl-ACP ⇌ NADP + 4-methyl-3-hydroxy-hexanoyl-ACP  (cytosol)

34. 6-methyl-3-oxo-octanoyl-ACP:NADP+ oxidoreductase, EC 1.1.1.100
   H+ + NADPH + 6-methyl-3-oxo-octanoyl-ACP ⇌ NADP + 6-methyl-3-hydroxy-octanoyl-ACP  (cytosol)

35. 8-methyl-3-oxo-decanoyl-ACP:NADP+ oxidoreductase, EC 1.1.1.100
   H+ + NADPH + 8-methyl-3-oxo-decanoyl-ACP ⇌ NADP + 8-methyl-3-hydroxy-decanoyl-ACP  (cytosol)

36. 10-methyl-3-oxo-dodecanoyl-ACP:NADP+ oxidoreductase, EC 1.1.1.100
   H+ + NADPH + 10-methyl-3-oxo-dodecanoyl-ACP ⇌ NADP + 10-methyl-3-hydroxy-dodecanoyl-ACP  (cytosol)

37. 12-methyl-3-oxo-tetra-decanoyl-ACP:NADP+ oxidoreductase, EC 1.1.1.100
   H+ + NADPH + 12-methyl-3-oxo-tetra-decanoyl-ACP ⇌ NADP + 12-methyl-3-hydroxy-tetra-decanoyl-ACP  (cytosol)

38. 14-methyl-3-oxo-hexa-decanoyl-ACP:NADP+ oxidoreductase, EC 1.1.1.100
   H+ + NADPH + 14-methyl-3-oxo-hexa-decanoyl-ACP ⇌ NADP + 14-methyl-3-hydroxy-hexa-decanoyl-ACP  (cytosol)

39. 5-methyl-3-oxo-hexanoyl-ACP:NADP+ oxidoreductase, EC 1.1.1.100
   H+ + NADPH + 5-methyl-3-oxo-hexanoyl-ACP ⇌ NADP + 5-methyl-3-hydroxy-hexanoyl-ACP  (cytosol)

40. 7-methyl-3-oxo-octanoyl-ACP:NADP+ oxidoreductase, EC 1.1.1.100
   H+ + NADPH + 7-methyl-3-oxo-octanoyl-ACP ⇌ NADP + 7-methyl-3-hydroxy-octanoyl-ACP  (cytosol)

41. 9-methyl-3-oxo-decanoyl-ACP:NADP+ oxidoreductase, EC 1.1.1.100
   H+ + NADPH + 9-methyl-3-oxo-decanoyl-ACP ⇌ NADP + 9-methyl-3-hydroxy-decanoyl-ACP  (cytosol)

42. 11-methyl-3-oxo-dodecanoyl-ACP:NADP+ oxidoreductase, EC 1.1.1.100
   H+ + NADPH + 11-methyl-3-oxo-dodecanoyl-ACP ⇌ NADP + 11-methyl-3-hydroxy-dodecanoyl-ACP  (cytosol)

43. 13-methyl-3-oxo-tetra-decanoyl-ACP:NADP+ oxidoreductase, EC 1.1.1.100
   H+ + NADPH + 13-methyl-3-oxo-tetra-decanoyl-ACP ⇌ NADP + 13-methyl-3-hydroxy-tetra-decanoyl-ACP  (cytosol)

44. 15-methyl-3-oxo-hexa-decanoyl-ACP:NADP+ oxidoreductase, EC 1.1.1.100
   H+ + NADPH + 15-methyl-3-oxo-hexa-decanoyl-ACP ⇌ NADP + 15-methyl-3-hydroxy-hexa-decanoyl-ACP  (cytosol)

45. 4-methyl-3-oxo-pentanoyl-ACP:NADP+ oxidoreductase, EC 1.1.1.100
   H+ + NADPH + 4-methyl-3-oxo-pentanoyl-ACP ⇌ NADP + 4-methyl-3-hydroxy-pentanoyl-ACP  (cytosol)

46. 6-methyl-3-oxo-heptanoyl-ACP:NADP+ oxidoreductase, EC 1.1.1.100
   H+ + NADPH + 6-methyl-3-oxo-heptanoyl-ACP ⇌ NADP + 6-methyl-3-hydroxy-heptanoyl-ACP  (cytosol)

47. 8-methyl-3-oxo-nonanoyl-ACP:NADP+ oxidoreductase, EC 1.1.1.100
   H+ + NADPH + 8-methyl-3-oxo-nonanoyl-ACP ⇌ NADP + 8-methyl-3-hydroxy-nonanoyl-ACP  (cytosol)

48. 10-methyl-3-oxo-undecanoyl-ACP:NADP+ oxidoreductase, EC 1.1.1.100
   H+ + NADPH + 10-methyl-3-oxo-undecanoyl-ACP ⇌ NADP + 10-methyl-3-hydroxy-undecanoyl-ACP  (cytosol)

49. 12-methyl-3-oxo-tridecanoyl-ACP:NADP+ oxidoreductase, EC 1.1.1.100
   H+ + NADPH + 12-methyl-3-oxo-tridecanoyl-ACP ⇌ NADP + 12-methyl-3-hydroxy-tridecanoyl-ACP  (cytosol)

50. 14-methyl-3-oxo-pentadecanoyl-ACP:NADP+ oxidoreductase, EC 1.1.1.100
   H+ + NADPH + 14-methyl-3-oxo-pentadecanoyl-ACP ⇌ NADP + 14-methyl-3-hydroxy-pentadecanoyl-ACP  (cytosol)

51. 3-Hydroxyoctodecanoyl-ACP:NADP+ oxidoreductase, EC 1.1.1.100
   H+ + NADPH + 3-Oxooctodecanoyl-ACP ⇌ NADP + 3-Hydroxyoctodecanoyl-ACP  (cytosol)

52. acyl-[acyl-carrier-protein]:NAD+ oxidoreductase, EC 1.3.1.9
   H+ + NADH + trans-2,3-Dehydroacyl-[acyl-carrier protein] → NAD + Acyl-[acyl-carrier protein]  (cytosol)
   Genes: CP022479_1_2161

53. (3R)-3-Hydroxypalmitoyl-[acyl-carrier protein] hydro-lyase, EC 4.2.1.59
   R-3-hydroxypalmitoyl-acyl-carrierprotein- ⇌ H2O + 2-Hexadecenoyl-[acyl-carrier protein]  (cytosol)

54. rxn07579, EC 1.3.1.9
   H+ + NADH + (2E)-Octadecenoyl-[acp] → NAD + Stearoyl-[acyl-carrier protein]  (cytosol)
   Genes: CP022479_1_2161

55. 3-oxoacyl-[acyl-carrier-protein] synthase (n-C12:1), EC 2.3.1.179, 2.3.1.41
   H+ + Malonyl-acyl-carrierprotein- + cis-dec-3-enoyl-[acyl-carrier protein] → CO2 + ACP + 3-oxo-cis-dodec-5-enoyl-[acyl-carrier protein]  (cytosol)
   Genes: CP022479_1_2165

56. 3-oxoacyl-[acyl-carrier-protein] reductase (n-C12:1), EC 1.1.1.100
   H+ + NADPH + 3-oxo-cis-dodec-5-enoyl-[acyl-carrier protein] ⇌ NADP + (R)-3-hydroxy-cis-dodec-5-enoyl-[acyl-carrier protein]  (cytosol)

57. 3-hydroxyacyl-[acyl-carrier-protein] dehydratase (n-C12:1), EC 4.2.1.59
   (R)-3-hydroxy-cis-dodec-5-enoyl-[acyl-carrier protein] → H2O + trans-3-cis-5-dodecenoyl-[acyl-carrier protein]  (cytosol)

58. enoyl-[acyl-carrier-protein] reductase (NADH) (n-C12:1), EC 1.3.1.9
   H+ + NADH + trans-3-cis-5-dodecenoyl-[acyl-carrier protein] ⇌ NAD + cis-dodec-5-enoyl-[acyl-carrier protein]  (cytosol)
   Genes: CP022479_1_2161

59. 3-oxoacyl-[acyl-carrier-protein] synthase (n-C14:1), EC 2.3.1.179, 2.3.1.41
   H+ + Malonyl-acyl-carrierprotein- + cis-dodec-5-enoyl-[acyl-carrier protein] → CO2 + ACP + 3-oxo-cis-myristol-7-eoyl-[acyl-carrier protein]  (cytosol)
   Genes: CP022479_1_2165

60. 3-oxoacyl-[acyl-carrier-protein] reductase (n-C14:1), EC 1.1.1.100
   H+ + NADPH + 3-oxo-cis-myristol-7-eoyl-[acyl-carrier protein] ⇌ NADP + (R)-3-hydroxy-cis-myristol-7-eoyl-[acyl-carrier protein]  (cytosol)

61. 3-hydroxyacyl-[acyl-carrier-protein] dehydratase (n-C14:1), EC 4.2.1.59
   (R)-3-hydroxy-cis-myristol-7-eoyl-[acyl-carrier protein] → H2O + trans-3-cis-7-myristoleoyl-[acyl-carrier protein]  (cytosol)

62. enoyl-[acyl-carrier-protein] reductase (NADH) (n-C14:1), EC 1.3.1.9
   H+ + NADH + trans-3-cis-7-myristoleoyl-[acyl-carrier protein] ⇌ NAD + Tetradecenoyl-ACP  (cytosol)
   Genes: CP022479_1_2161

63. 3-oxoacyl-[acyl-carrier-protein] synthase (n-C16:1), EC 2.3.1.179, 2.3.1.41
   H+ + Malonyl-acyl-carrierprotein- + Tetradecenoyl-ACP → CO2 + ACP + 3-oxo-cis-palm-9-eoyl-[acyl-carrier protein]  (cytosol)
   Genes: CP022479_1_2165

64. 3-oxoacyl-[acyl-carrier-protein] reductase (n-C16:1), EC 1.1.1.100
   H+ + NADPH + 3-oxo-cis-palm-9-eoyl-[acyl-carrier protein] ⇌ NADP + (R)-3-hydroxy-cis-palm-9-eoyl-[acyl-carrier protein]  (cytosol)

65. 3-hydroxyacyl-[acyl-carrier-protein] dehydratase (n-C16:1), EC 4.2.1.59
   (R)-3-hydroxy-cis-palm-9-eoyl-[acyl-carrier protein] → H2O + trans-3-cis-9-palmitoleoyl-[acyl-carrier protein]  (cytosol)

66. enoyl-[acyl-carrier-protein] reductase (NADH) (n-C16:1), EC 1.3.1.9
   H+ + NADH + trans-3-cis-9-palmitoleoyl-[acyl-carrier protein] ⇌ NAD + Hexadecenoyl-ACP  (cytosol)
   Genes: CP022479_1_2161

67. 3-oxoacyl-[acyl-carrier-protein] synthase (n-C18:1), EC 2.3.1.179, 2.3.1.41
   H+ + Malonyl-acyl-carrierprotein- + Hexadecenoyl-ACP → CO2 + ACP + 3-oxo-cis-vacc-11-enoyl-[acyl-carrier protein]  (cytosol)
   Genes: CP022479_1_2165

68. 3-oxoacyl-[acyl-carrier-protein] reductase (n-C18:1), EC 1.1.1.100
   H+ + NADPH + 3-oxo-cis-vacc-11-enoyl-[acyl-carrier protein] ⇌ NADP + (R)-3-hydroxy-cis-vacc-11-enoyl-[acyl-carrier protein]  (cytosol)

69. 3-hydroxyacyl-[acyl-carrier-protein] dehydratase (n-C18:1), EC 4.2.1.59
   (R)-3-hydroxy-cis-vacc-11-enoyl-[acyl-carrier protein] → H2O + trans-3-cis-11-vacceoyl-[acyl-carrier protein]  (cytosol)

70. enoyl-[acyl-carrier-protein] reductase (NADH) (n-C18:1), EC 1.3.1.9
   H+ + NADH + trans-3-cis-11-vacceoyl-[acyl-carrier protein] ⇌ NAD + Octadecenoyl-ACP  (cytosol)
   Genes: CP022479_1_2161

71. b-ketoacyl synthetase (Iso-C14:0), EC 2.3.1.179, 2.3.1.41
   12 H+ + 8 NADPH + 4 Malonyl-acyl-carrierprotein- + Iso-C6:0 ACP → 4 H2O + 4 CO2 + 8 NADP + 4 ACP + Iso-C14:0 ACP  (cytosol)
   Genes: CP022479_1_2165

72. b-ketoacyl synthetase (Iso-C15:0), EC 2.3.1.179, 2.3.1.41
   12 H+ + 8 NADPH + 4 Malonyl-acyl-carrierprotein- + Iso-C7:0 ACP → 4 H2O + 4 CO2 + 8 NADP + 4 ACP + iso-C15:0 ACP  (cytosol)
   Genes: CP022479_1_2165

73. b-ketoacyl synthetase (C15:0), EC 2.3.1.179, 2.3.1.41
   15 H+ + 10 NADPH + 5 Malonyl-acyl-carrierprotein- + Fatty Acid (n-C5:0 ACP) → 5 H2O + 5 CO2 + 10 NADP + 5 ACP + pentadecanoyl-ACP (n-C15:0ACP)  (cytosol)
   Genes: CP022479_1_2165

74. b-ketoacyl synthetase (Iso-C16:0), EC 2.3.1.179, 2.3.1.41
   15 H+ + 10 NADPH + 5 Malonyl-acyl-carrierprotein- + Iso-C6:0 ACP → 5 H2O + 5 CO2 + 10 NADP + 5 ACP + Iso-C16:0 ACP  (cytosol)
   Genes: CP022479_1_2165

75. b-ketoacyl synthetase (C17:0), EC 2.3.1.179, 2.3.1.41
   18 H+ + 12 NADPH + 6 Malonyl-acyl-carrierprotein- + Fatty Acid (n-C5:0 ACP) → 6 H2O + 6 CO2 + 12 NADP + 6 ACP + heptadecanoyl-ACP (n-C17:0ACP)  (cytosol)
   Genes: CP022479_1_2165

Genes: CP022479_1_2161, CP022479_1_2350, CP022479_1_2160, CP022479_1_2165